Vitamin E metabolism in Homo sapiens
Subsystem of blankName (QuantitativeBiology/ai-hackathon-humangem), a genome-scale metabolic model of Homo sapiens. It holds 51 reactions and 55 genes.

1. MAR06423
   alpha-tocotrienol + monodehydroascorbate <-> alpha-tocotrienoxyl radical + ascorbate  (cytosol)
   Evidence: PMID 11160563

2. MAR06426, EC 1.14.13.30
   alpha-tocotrienol + H+ + NADPH + O2 -> 13-hydroxy-alpha-tocotrienol + H2O + NADP+  (cytosol)
   Genes: CYP4F11 or CYP4F22 or CYP4F2 or CYP4F8 or CYP4F3
   Evidence: PMID 11997390, 10191290, 12368403, 11997390, 10191290, 12368403

3. MAR06428, EC 1.14.13.30
   13-hydroxy-alpha-tocotrienol + H+ + 2 NADPH + 2 O2 -> 13-carboxy-alpha-tocotrienol + 3 H2O + 2 NADP+  (cytosol)
   Genes: CYP4F11 or CYP4F22 or CYP4F2 or CYP4F8 or CYP4F3
   Evidence: PMID 10191290, 11997390, 12368403, 11997390, 12368403, 10191290

4. MAR06427, EC 1.14.13.30
   alpha-tocotrienol + H+ + NADPH + O2 -> 13-hydroxy-alpha-tocotrienol + H2O + NADP+  (endoplasmic reticulum)
   Genes: CYP4F11 or CYP4F22 or CYP4F2 or CYP4F8 or CYP4F3
   Evidence: PMID 11997390, 10191290, 12368403, 11997390, 10191290, 12368403

5. MAR06429, EC 1.14.13.30
   13-hydroxy-alpha-tocotrienol + H+ + 2 NADPH + 2 O2 -> 13-carboxy-alpha-tocotrienol + 3 H2O + 2 NADP+  (endoplasmic reticulum)
   Genes: CYP4F11 or CYP4F22 or CYP4F2 or CYP4F8 or CYP4F3
   Evidence: PMID 10191290, 11997390, 12368403, 11997390, 12368403, 10191290

6. MAR06432, EC 1.1.1.35, 1.3.3.6, 2.3.1.154, 2.3.1.16, 3.1.2.2, 4.2.1.17, 5.1.99.4, 6.2.1.-
   13-carboxy-alpha-tocotrienol + ATP + CoA + 2 H2O + NAD+ -> 11-carboxy-alpha-tocotrienol + AMP + 2 H+ + NADH + PPi + propanoyl-CoA  (mitochondria)
   Genes: ACAA1 or HSD17B10 or HADHA or ACOX3 or ACOT7 or ACOT8 or ACOT2 or ECHS1 or SLC27A1 or HSD17B4 or BAAT or HADHB or HADH or SLC27A2 or SLC27A3 or AASDH or ACOX1 or ACSF2 or SLC27A4 or ACAA2 or ACSF3 or ACOT4 or ACOT1 or AMACR

7. MAR06433, EC 1.1.1.35, 1.3.1.34, 1.3.3.6, 2.3.1.16, 3.1.2.2, 3.1.2.27, 4.2.1.17, 5.1.99.4, 5.3.3.8, 6.2.1.-
   11-carboxy-alpha-tocotrienol + ATP + CoA + 2 H2O + NAD+ + O2 -> 9-carboxy-alpha-tocotrienol + acetyl-CoA + AMP + 2 H+ + H2O2 + NADH + PPi  (mitochondria)
   Genes: ACAA1 or HSD17B10 or HADHA or ACOX3 or ACOT7 or ACOT8 or DECR1 or ACOT2 or ECHS1 or SLC27A1 or HSD17B4 or BAAT or HADHB or HADH or SLC27A2 or SLC27A3 or AASDH or ACOX1 or ACSF2 or SLC27A4 or ACAA2 or ECI1 or ACSF3 or ACOT4 or ACOT1 or ECI2 or AMACR or DECR2

8. MAR06434
   9-carboxy-alpha-tocotrienol + ATP + CoA + 2 H2O + NAD+ -> 7-carboxy-alpha-tocotrienol + AMP + 2 H+ + NADH + PPi + propanoyl-CoA  (mitochondria)

9. MAR06435, EC 1.1.1.35, 1.3.1.34, 1.3.3.6, 2.3.1.16, 3.1.2.2, 3.1.2.27, 4.2.1.17, 5.1.99.4, 5.3.3.8, 6.2.1.-
   7-carboxy-alpha-tocotrienol + ATP + CoA + 2 H2O + O2 -> 5-carboxy-alpha-chromanol + acetyl-CoA + AMP + H+ + H2O2 + PPi  (mitochondria)
   Genes: ACAA1 or HSD17B10 or HADHA or ACOX3 or ACOT7 or ACOT8 or DECR1 or ACOT2 or ECHS1 or SLC27A1 or HSD17B4 or BAAT or HADHB or HADH or SLC27A2 or SLC27A3 or AASDH or ACOX1 or ACSF2 or SLC27A4 or ACAA2 or ECI1 or ACSF3 or ACOT4 or ACOT1 or ECI2 or AMACR or DECR2

10. MAR06436, EC 1.1.1.35, 1.3.3.6, 2.3.1.154, 2.3.1.16, 3.1.2.2, 4.2.1.17, 5.1.99.4, 6.2.1.-
   5-carboxy-alpha-chromanol + ATP + CoA + 2 H2O + NAD+ + O2 -> 3-carboxy-alpha-chromanol + AMP + 2 H+ + H2O2 + NADH + PPi + propanoyl-CoA  (mitochondria)
   Genes: ACAA1 or HSD17B10 or HADHA or ACOX3 or ACOT7 or ACOT8 or ACOT2 or ECHS1 or SLC27A1 or HSD17B4 or BAAT or HADHB or HADH or SLC27A2 or SLC27A3 or AASDH or ACOX1 or ACSF2 or SLC27A4 or ACAA2 or ACSF3 or ACOT4 or ACOT1 or AMACR

11. MAR06441, EC 1.14.13.30
   gamma-tocotrienol + H+ + NADPH + O2 -> 13-hydroxy-gamma-tocotrienol + H2O + NADP+  (cytosol)
   Genes: CYP4F11 or CYP4F22 or CYP4F2 or CYP4F8 or CYP4F3
   Evidence: PMID 11997390, 10191290, 12368403, 11997390, 10191290, 12368403

12. MAR06443, EC 1.14.13.30
   13-hydroxy-gamma-tocotrienol + H+ + 2 NADPH + 2 O2 -> 13-carboxy-gamma-tocotrienol + 3 H2O + 2 NADP+  (cytosol)
   Genes: CYP4F11 or CYP4F22 or CYP4F2 or CYP4F8 or CYP4F3
   Evidence: PMID 11997390, 10191290, 12368403, 11997390, 10191290, 12368403

13. MAR06442, EC 1.14.13.30
   gamma-tocotrienol + H+ + NADPH + O2 -> 13-hydroxy-gamma-tocotrienol + H2O + NADP+  (endoplasmic reticulum)
   Genes: CYP4F11 or CYP4F22 or CYP4F2 or CYP4F8 or CYP4F3
   Evidence: PMID 11997390, 10191290, 12368403, 11997390, 10191290, 12368403

14. MAR06444, EC 1.14.13.30
   13-hydroxy-gamma-tocotrienol + H+ + 2 NADPH + 2 O2 -> 13-carboxy-gamma-tocotrienol + 3 H2O + 2 NADP+  (endoplasmic reticulum)
   Genes: CYP4F11 or CYP4F22 or CYP4F2 or CYP4F8 or CYP4F3
   Evidence: PMID 11997390, 10191290, 12368403, 11997390, 10191290, 12368403

15. MAR06447
   13-carboxy-gamma-tocotrienol + ATP + CoA + 2 H2O + NAD+ -> 11-carboxy-gamma-tocotrienol + AMP + 2 H+ + NADH + PPi + propanoyl-CoA  (mitochondria)

16. MAR06448, EC 1.1.1.35, 1.3.1.34, 1.3.3.6, 2.3.1.16, 3.1.2.2, 3.1.2.27, 4.2.1.17, 5.1.99.4, 5.3.3.8, 6.2.1.-
   11-carboxy-gamma-tocotrienol + ATP + CoA + 2 H2O + NAD+ + O2 -> 9-carboxy-gamma-tocotrienol + acetyl-CoA + AMP + 2 H+ + H2O2 + NADH + PPi  (mitochondria)
   Genes: ACAA1 or HSD17B10 or HADHA or ACOX3 or ACOT7 or ACOT8 or DECR1 or ACOT2 or ECHS1 or SLC27A1 or HSD17B4 or BAAT or HADHB or HADH or SLC27A2 or SLC27A3 or AASDH or ACOX1 or ACSF2 or SLC27A4 or ACAA2 or ECI1 or ACSF3 or ACOT4 or ACOT1 or ECI2 or AMACR or DECR2

17. MAR06450, EC 1.1.1.35, 1.3.3.6, 2.3.1.154, 2.3.1.16, 3.1.2.2, 4.2.1.17, 5.1.99.4, 6.2.1.-
   9-carboxy-gamma-tocotrienol + ATP + CoA + 2 H2O + NAD+ -> 7-carboxy-gamma-tocotrienol + AMP + 2 H+ + NADH + PPi + propanoyl-CoA  (mitochondria)
   Genes: ACAA1 or HSD17B10 or HADHA or ACOX3 or ACOT7 or ACOT8 or ACOT2 or ECHS1 or SLC27A1 or HSD17B4 or BAAT or HADHB or HADH or SLC27A2 or SLC27A3 or AASDH or ACOX1 or ACSF2 or SLC27A4 or ACAA2 or ACSF3 or ACOT4 or ACOT1 or AMACR

18. MAR06451, EC 1.1.1.35, 1.3.1.34, 1.3.3.6, 2.3.1.16, 3.1.2.2, 3.1.2.27, 4.2.1.17, 5.1.99.4, 5.3.3.8, 6.2.1.-
   7-carboxy-gamma-tocotrienol + ATP + CoA + 2 H2O + O2 -> 5-carboxy-gamma-chromanol + acetyl-CoA + AMP + H+ + H2O2 + PPi  (mitochondria)
   Genes: ACAA1 or HSD17B10 or HADHA or ACOX3 or ACOT7 or ACOT8 or DECR1 or ACOT2 or ECHS1 or SLC27A1 or HSD17B4 or BAAT or HADHB or HADH or SLC27A2 or SLC27A3 or AASDH or ACOX1 or ACSF2 or SLC27A4 or ACAA2 or ECI1 or ACSF3 or ACOT4 or ACOT1 or ECI2 or AMACR or DECR2

19. MAR06453, EC 1.1.1.35, 1.3.3.6, 2.3.1.154, 2.3.1.16, 3.1.2.2, 4.2.1.17, 5.1.99.4, 6.2.1.-
   5-carboxy-gamma-chromanol + ATP + CoA + 2 H2O + NAD+ + O2 -> AMP + gamma-carboxyethyl-hydroxychroman + 2 H+ + H2O2 + NADH + PPi + propanoyl-CoA  (mitochondria)
   Genes: ACAA1 or HSD17B10 or HADHA or ACOX3 or ACOT7 or ACOT8 or ACOT2 or ECHS1 or SLC27A1 or HSD17B4 or BAAT or HADHB or HADH or SLC27A2 or SLC27A3 or AASDH or ACOX1 or ACSF2 or SLC27A4 or ACAA2 or ACSF3 or ACOT4 or ACOT1 or AMACR

20. MAR06459
   5-nitro-gamma-tocopherol <-> gamma-tocopheroxyl-radical + nitrite  (cytosol)
   Evidence: PMID 11890747, 9789014

21. MAR06456
   gamma-tocopheroxyl-radical + H+ <-> gamma-tocopherol  (cytosol)
   Evidence: PMID 9789014

22. MAR06460
   5-nitro-gamma-tocopherol + H2O <-> gamma-tocopherol + H+ + peroxynitrite  (cytosol)
   Evidence: PMID 11890747

23. MAR06464, EC 1.14.13.30
   gamma-tocopherol + H+ + NADPH + O2 -> 13-hydroxy-gamma-tocopherol + H2O + NADP+  (cytosol)
   Genes: CYP4F11 or CYP4F22 or CYP4F2 or CYP4F8 or CYP4F3
   Evidence: PMID 11997390

24. MAR06466, EC 1.14.13.30
   13-hydroxy-gamma-tocopherol + H+ + 2 NADPH + 2 O2 -> 13-carboxy-gamma-tocopherol + 3 H2O + 2 NADP+  (cytosol)
   Genes: CYP4F11 or CYP4F22 or CYP4F2 or CYP4F8 or CYP4F3
   Evidence: PMID 11997390

25. MAR06457
   8alpha-hydroxy-gamma-tocopherone <-> gamma-tocopheroxyl-radical + hydroxide  (cytosol)
   Evidence: PMID 10385606, 9789014, 11722951

26. MAR04007, EC 1.3.3.6
   gamma-tocopheroxyl-radical + H2O <-> 8alpha-hydroxy-gamma-tocopherone + H+  (cytosol)
   Evidence: PMID 10385606, 11722951, 9789014

27. MAR06458
   8alpha-hydroxy-gamma-tocopherone <-> gamma-tocopheryl-quinone  (cytosol)
   Evidence: PMID 9789014, 11722951

28. MAR06461
   nitrosoperoxycarbonate -> CO2 + peroxynitrite  (cytosol)
   Evidence: PMID 9425126

29. MAR06465, EC 1.14.13.30
   gamma-tocopherol + H+ + NADPH + O2 -> 13-hydroxy-gamma-tocopherol + H2O + NADP+  (endoplasmic reticulum)
   Genes: CYP4F11 or CYP4F22 or CYP4F2 or CYP4F8 or CYP4F3
   Evidence: PMID 11997390

30. MAR06467, EC 1.14.13.30
   13-hydroxy-gamma-tocopherol + H+ + 2 NADPH + 2 O2 -> 13-carboxy-gamma-tocopherol + 3 H2O + 2 NADP+  (endoplasmic reticulum)
   Genes: CYP4F11 or CYP4F22 or CYP4F2 or CYP4F8 or CYP4F3
   Evidence: PMID 11997390

31. MAR06470
   13-carboxy-gamma-tocopherol + ATP + CoA + 2 H2O + NAD+ + O2 -> 11-carboxy-gamma-chromanol + AMP + 2 H+ + H2O2 + NADH + PPi + propanoyl-CoA  (mitochondria)

32. MAR06471, EC 1.1.1.35, 1.3.3.6, 2.3.1.154, 2.3.1.16, 3.1.2.2, 4.2.1.17, 5.1.99.4, 6.2.1.-
   11-carboxy-gamma-chromanol + ATP + CoA + 2 H2O + NAD+ + O2 -> 9-carboxy-gamma-chromanol + acetyl-CoA + AMP + 2 H+ + H2O2 + NADH + PPi  (mitochondria)
   Genes: ACAA1 or HSD17B10 or HADHA or ACOX3 or ACOT7 or ACOT8 or ACOT2 or ECHS1 or SLC27A1 or HSD17B4 or BAAT or HADHB or HADH or SLC27A2 or SLC27A3 or AASDH or ACOX1 or ACSF2 or SLC27A4 or ACAA2 or ACSF3 or ACOT4 or ACOT1 or AMACR

33. MAR06472, EC 1.1.1.35, 1.3.3.6, 2.3.1.154, 2.3.1.16, 3.1.2.2, 4.2.1.17, 5.1.99.4, 6.2.1.-
   9-carboxy-gamma-chromanol + ATP + CoA + 2 H2O + NAD+ + O2 -> 7-carboxy-gamma-chromanol + AMP + 2 H+ + H2O2 + NADH + PPi + propanoyl-CoA  (mitochondria)
   Genes: ACAA1 or HSD17B10 or HADHA or ACOX3 or ACOT7 or ACOT8 or ACOT2 or ECHS1 or SLC27A1 or HSD17B4 or BAAT or HADHB or HADH or SLC27A2 or SLC27A3 or AASDH or ACOX1 or ACSF2 or SLC27A4 or ACAA2 or ACSF3 or ACOT4 or ACOT1 or AMACR

34. MAR06473, EC 1.1.1.35, 1.3.3.6, 2.3.1.154, 2.3.1.16, 3.1.2.2, 4.2.1.17, 5.1.99.4, 6.2.1.-
   7-carboxy-gamma-chromanol + ATP + CoA + 2 H2O + NAD+ + O2 -> 5-carboxy-gamma-chromanol + acetyl-CoA + AMP + 2 H+ + H2O2 + NADH + PPi  (mitochondria)
   Genes: ACAA1 or HSD17B10 or HADHA or ACOX3 or ACOT7 or ACOT8 or ACOT2 or ECHS1 or SLC27A1 or HSD17B4 or BAAT or HADHB or HADH or SLC27A2 or SLC27A3 or AASDH or ACOX1 or ACSF2 or SLC27A4 or ACAA2 or ACSF3 or ACOT4 or ACOT1 or AMACR

35. MAR06476, EC 1.14.13.30
   alpha-tocopherol + H+ + NADPH + O2 -> 13-hydroxy-alpha-tocopherol + H2O + NADP+  (cytosol)
   Genes: CYP4F11 or CYP4F22 or CYP4F2 or CYP4F8 or CYP4F3
   Evidence: PMID 11997390

36. MAR06478, EC 1.14.13.30
   13-hydroxy-alpha-tocopherol + H+ + 2 NADPH + 2 O2 -> 13-carboxy-alpha-tocopherol + 3 H2O + 2 NADP+  (cytosol)
   Genes: CYP4F11 or CYP4F22 or CYP4F2 or CYP4F8 or CYP4F3
   Evidence: PMID 11997390

37. MAR06500
   alpha-tocopheryl hydroquinone [cytosol] + ubiquinone [mitochondria] <-> alpha-tocopheryl quinone [cytosol] + ubiquinol [mitochondria]
   Evidence: PMID 9223282, 9223282

38. MAR06501
   8alpha-hydroxytocopherone <-> alpha-tocopheryl quinone  (cytosol)
   Evidence: PMID 10385606, 10385606

39. MAR03047, EC 1.14.99.10
   alpha-tocopheryl hydroquinone + ubiquinone <-> alpha-tocopheryl quinone + ubiquinol  (cytosol)
   Evidence: PMID 9223282

40. MAR06477, EC 1.14.13.30
   alpha-tocopherol + H+ + NADPH + O2 -> 13-hydroxy-alpha-tocopherol + H2O + NADP+  (endoplasmic reticulum)
   Genes: CYP4F11 or CYP4F22 or CYP4F2 or CYP4F8 or CYP4F3
   Evidence: PMID 11997390

41. MAR06479, EC 1.14.13.30
   13-hydroxy-alpha-tocopherol + H+ + 2 NADPH + 2 O2 -> 13-carboxy-alpha-tocopherol + 3 H2O + 2 NADP+  (endoplasmic reticulum)
   Genes: CYP4F11 or CYP4F22 or CYP4F2 or CYP4F8 or CYP4F3
   Evidence: PMID 11997390

42. MAR06482
   13-carboxy-alpha-tocopherol + ATP + CoA + 2 H2O + NAD+ + O2 -> 11-carboxy-alpha-chromanol + AMP + 2 H+ + H2O2 + NADH + PPi + propanoyl-CoA  (mitochondria)

43. MAR06484, EC 1.1.1.35, 1.3.3.6, 2.3.1.154, 2.3.1.16, 3.1.2.2, 4.2.1.17, 5.1.99.4, 6.2.1.-
   11-carboxy-alpha-chromanol + ATP + CoA + 2 H2O + NAD+ + O2 -> 9-carboxy-alpha-chromanol + acetyl-CoA + AMP + 2 H+ + H2O2 + NADH + PPi  (mitochondria)
   Genes: ACAA1 or HSD17B10 or HADHA or ACOX3 or ACOT7 or ACOT8 or ACOT2 or ECHS1 or SLC27A1 or HSD17B4 or BAAT or HADHB or HADH or SLC27A2 or SLC27A3 or AASDH or ACOX1 or ACSF2 or SLC27A4 or ACAA2 or ACSF3 or ACOT4 or ACOT1 or AMACR

44. MAR06486, EC 1.1.1.35, 1.3.3.6, 2.3.1.154, 2.3.1.16, 3.1.2.2, 4.2.1.17, 5.1.99.4, 6.2.1.-
   9-carboxy-alpha-chromanol + ATP + CoA + 2 H2O + NAD+ + O2 -> 7-carboxy-alpha-chromanol + AMP + 2 H+ + H2O2 + NADH + PPi + propanoyl-CoA  (mitochondria)
   Genes: ACAA1 or HSD17B10 or HADHA or ACOX3 or ACOT7 or ACOT8 or ACOT2 or ECHS1 or SLC27A1 or HSD17B4 or BAAT or HADHB or HADH or SLC27A2 or SLC27A3 or AASDH or ACOX1 or ACSF2 or SLC27A4 or ACAA2 or ACSF3 or ACOT4 or ACOT1 or AMACR

45. MAR06488
   7-carboxy-alpha-chromanol + ATP + CoA + 2 H2O + NAD+ + O2 -> 5-carboxy-alpha-chromanol + acetyl-CoA + AMP + 2 H+ + H2O2 + NADH + PPi  (mitochondria)

46. MAR03049, EC 1.14.14.1
   H2O + 7,8-Epoxy-8Alpha-Hydroperoxytocopherone <-> H2O2 + 5,6-Epoxy-Alpha-Tocopheryl Quinone  (cytosol)
   Evidence: PMID 10385606

47. MAR03050
   H2O + 4Alpha,5-Epoxy-8Alpha-Hydroperoxytocopherone <-> H2O2 + 2,3-Epoxy-Alpha-Tocopheryl Quinone  (cytosol)
   Evidence: PMID 10385606

48. MAR06490, EC 2.4.1.17
   gamma-carboxyethyl-hydroxychroman + UDP-glucuronate -> gamma-CEHC-glucuronide + UDP  (cytosol)
   Genes: UGT2B10 or UGT2A3 or UGT2B28 or UGT3A1 or UGT2B4 or UGT1A6 or UGT3A2 or UGT2B7 or UGT2A1 or UGT2B15 or UGT2B17 or UGT2B11 or UGT1A5 or UGT1A9 or UGT1A1 or UGT1A8 or UGT1A10 or UGT1A3 or UGT1A7 or UGT1A4
   Evidence: PMID 10191290

49. MAR06492, EC 3.2.1.31
   gamma-CEHC-glucuronide + H2O <-> gamma-carboxyethyl-hydroxychroman + glucuronate + H+  (cytosol)
   Genes: KL or GUSB
   Evidence: PMID 10191290, 10191290

50. MAR06495, EC 2.4.1.17
   3-carboxy-alpha-chromanol + UDP-glucuronate -> alpha-CEHC-glucuronide + UDP  (cytosol)
   Genes: UGT2B10 or UGT2A3 or UGT2B28 or UGT3A1 or UGT2B4 or UGT1A6 or UGT3A2 or UGT2B7 or UGT2A1 or UGT2B15 or UGT2B17 or UGT2B11 or UGT1A5 or UGT1A9 or UGT1A1 or UGT1A8 or UGT1A10 or UGT1A3 or UGT1A7 or UGT1A4
   Evidence: PMID 10191290

51. MAR06496, EC 3.2.1.31
   alpha-CEHC-glucuronide + H2O -> 3-carboxy-alpha-chromanol + glucuronate + H+  (cytosol)
   Genes: KL or GUSB
   Evidence: PMID 10191290, 11818531, 11087858, 10690708